A KEGG organism pathway
Organism: Capnocytophaga sp. H2931 (Prokaryotes > Bacteria > Bacteroidota > Capnocytophaga)
Projected from a reference pathway through KEGG orthologs, so not all of it need apply to this organism.

Genes:
  CGC52_05125: DNA mismatch repair protein MutS [K03555]
  CGC52_04675: DNA mismatch repair protein MutS [K07456]
  CGC52_00985: DNA mismatch repair protein MutL [K03572]
  CGC52_01585: ATP-dependent DNA helicase [K03657; EC 5.6.2.4]
  recJ (CGC52_05160): single-stranded-DNA-specific exonuclease RecJ [K07462; EC 3.1.-.-]
  CGC52_07580: single-stranded DNA-binding protein [K03111]
  CGC52_03325: DUF3127 domain-containing protein [K03111]
  CGC52_09310: DNA polymerase III subunit alpha [K02337; EC 2.7.7.7]
  dnaN (CGC52_00770): DNA polymerase III subunit beta [K02338; EC 2.7.7.7]
  CGC52_00900: DNA polymerase III, subunit gamma and tau [K02343; EC 2.7.7.7]
  holA (CGC52_06745): DNA polymerase III subunit delta [K02340; EC 2.7.7.7]
  CGC52_07530: DNA polymerase III subunit delta' [K02341; EC 2.7.7.7]
  CGC52_01965: DNA polymerase III subunit epsilon [K02342; EC 2.7.7.7]
  CGC52_00360: 3'-5' exonuclease [K02342; EC 2.7.7.7]
  CGC52_05225: exonuclease [K02342; EC 2.7.7.7]
  CGC52_04010: DNA ligase (NAD(+)) LigA [K01972; EC 6.5.1.2]

This pathway is Mismatch repair - Capnocytophaga sp. H2931.
KEGG pathway capq03430
Class: Genetic Information Processing > Replication and repair
